Heme synthesis in Citrobacter amalonaticus Y19
Subsystem of AGORA 1.03 Citrobacter amalonaticus Y19, a genome-scale metabolic model of Citrobacter amalonaticus Y19. It holds 9 reactions and 9 genes.

1. Ferrochelatase, Cytosol
   Fe2+ + Protoporphyrin → 2 H+ + Protoheme  (cytosol)
   Genes: g.240294.CDS.1901

2. Heme O synthase, EC 2.5.1.-
   Farnesyl diphosphate + H2O + Protoheme → Heme O + Diphosphate  (cytosol)
   Genes: g.240294.CDS.3625

3. glutamate-1-semialdehyde aminotransferase, EC 5.4.3.8
   L-Glutamate 1-semialdehyde ⇌ 5-Amino-4-oxopentanoate  (cytosol)
   Genes: g.240294.CDS.3729

4. Porphobilinogen Synthase, EC 4.2.1.24
   2 5-Amino-4-oxopentanoate → 2 H2O + H+ + Porphobilinogen  (cytosol)
   Genes: g.240294.CDS.4868

5. Hydroxymethylbilane Synthase, EC 2.5.1.61, 4.3.1.8
   H2O + 4 Porphobilinogen → Hydroxymethylbilane + 4 Ammonium  (cytosol)
   Genes: g.240294.CDS.3079

6. Uroporphyrinogen-Iii Synthase, EC 4.2.1.75
   Hydroxymethylbilane → H2O + Uroporphyrinogen III  (cytosol)
   Genes: g.240294.CDS.3251 or g.240294.CDS.4285

7. Uroporphyrinogen Decarboxylase (Uroporphyrinogen Iii), EC 4.1.1.37
   4 H+ + Uroporphyrinogen III → 4 CO2 + Coproporphyrinogen III  (cytosol)
   Genes: g.240294.CDS.4586

8. Coproporphyrinogen Oxidase (O2 Required), EC 1.3.3.3
   Coproporphyrinogen III + 2 H+ + O2 → 2 CO2 + 2 H2O + Protoporphyrinogen IX  (cytosol)
   Genes: g.240294.CDS.4430

9. uroporphyrinogen decarboxylase (uroporphyrinogen I)
   UroporphyrinogenI + 4 H+ → 4 CO2 + Coproporphyrinogen I  (cytosol)
   Genes: g.240294.CDS.4586